# De Novo Triacylglycerol Biosynthesis TG(i-24:0/15:0/i-21:0) (SMP0165801)

Organism: Bos taurus
Category: Metabolite Pathway / Metabolic
Propagated by homology from SMP0042593

## Summary
A triglyceride (TG, triacylglycerol, TAG, or triacylglyceride) is an ester derived from glycerol and three fatty acids. Triglycerides are the main constituents of body fat in humans and other animals, as well as vegetable fat. They are also present in the blood to enable the bidirectional transference of adipose fat and blood glucose from the liver, and are a major component of human skin oils. (Wikipedia) De novo biosynthesis of triglycerides is also known as the phosphatidic acid pathway, and it is mainly associated with the liver and adipose tissue. All membrane-localized enzymes are coloured dark green in the image. First, dihydroxyacetone phosphate (or glycerone phosphate) from glycolysis is used by the cytosolic enzyme glycerol-3-phosphate dehydrogenase [NAD(+)] to synthesize sn-glycerol 3-phosphate. Second, the mitochondrial outer membrane enzyme glycerol-3-phosphate acyltransferase esterifies an acyl-group to the sn-1 position of sn-glycerol 3-phosphate to form 1-acyl-sn-glycerol 3-phosphate (lysophosphatidic acid or LPA). The next three steps are localized to the endoplasmic reticulum membrane. The enzyme 1-acyl-sn-glycerol-3-phosphate acyltransferase converts LPA into phosphatidic acid (1,2-diacyl-sn-glycerol 3-phosphate) by esterifying an acyl-group to the sn-2 position of the glycerol backbone. Next, magnesium-dependent phosphatidate phosphatase catalyzes the conversion of phosphatidic acid into diacylglycerol. Last, the enzyme diacylglycerol O-acyltransferase synthesizes triacylglycerol from diacylglycerol and a fatty acyl-CoA.

## Reactions among these elements
1. Dihydroxyacetone phosphate + NADH => Glycerol 3-phosphate + NAD; enzyme: Glycerol-3-phosphate dehydrogenase [NAD(+)], cytoplasmic (GPD1)
2. Isotetracosanoyl-CoA + Glycerol 3-phosphate => Coenzyme A + LysoPA(i-24:0/0:0); enzyme: Glycerol-3-phosphate acyltransferase (GNPAT)
3. LysoPA(i-24:0/0:0) + Pentadecanoyl-CoA => Coenzyme A + PA(i-24:0/15:0); enzyme: 1-Acyl-sn-glycerol-3-phosphate acyltransferase (AGPAT1)
4. PA(i-24:0/15:0) + Water => DG(i-24:0/15:0/0:0) + Phosphate; enzyme: Phosphatidate phosphatase
5. DG(i-24:0/15:0/0:0) + Isoheneicosanoyl-CoA => TG(i-24:0/15:0/i-21:0) + Coenzyme A; enzyme: Diacylglycerol O-acyltransferase

## Proteins
Glycerol-3-phosphate dehydrogenase [NAD(+)], cytoplasmic (GPD1, Q5EA88)

## Metabolites
Coenzyme A; DG(i-24:0/15:0/0:0); Dihydroxyacetone phosphate; Glycerol 3-phosphate; Hydrogen Ion; Isoheneicosanoyl-CoA; Isotetracosanoyl-CoA; LysoPA(i-24:0/0:0); NAD; NADH; PA(i-24:0/15:0); Pentadecanoyl-CoA; Phosphate; TG(i-24:0/15:0/i-21:0); Water

## References
PMID 16305752, PMID 16276094, PMID 11860120, PMID 19393038, PMID 11827942, PMID 12077321